# Polyketide sugar unit biosynthesis - Rhodococcus sp. PD04
KEGG pathway rhpd00523
Organism: Rhodococcus sp. PD04 (Prokaryotes > Bacteria > Actinomycetota > Rhodococcus)
The steps and any description are KEGG's general ones. This genome's genes are matched to them by orthology.
Only part of this genome's gene assignments is listed here.
Class: Metabolism > Metabolism of terpenoids and polyketides

## dTDP-L-Rha biosynthesis, Glc-1P => dTDP-L-Rha (module M00793, complete in this genome)
(1) D-Glucose 1-phosphate => dTDP-glucose. dTTP + D-Glucose 1-phosphate <=> Diphosphate + dTDP-glucose (R02328, EC 2.7.7.24). Catalysed by glucose-1-phosphate thymidylyltransferase: rfbA (U9J23_01180).
(2) dTDP-glucose => dTDP-4-oxo-6-deoxy-D-glucose. dTDP-glucose <=> dTDP-4-oxo-6-deoxy-D-glucose + H2O (R06513, EC 4.2.1.46). Catalysed by dTDP-glucose 4,6-dehydratase: rfbB (U9J23_01185).
(3) dTDP-4-oxo-6-deoxy-D-glucose <=> dTDP-4-dehydro-beta-L-rhamnose (R06514, EC 5.1.3.13). Catalysed by dTDP-4-dehydrorhamnose 3,5-epimerase: rfbC (U9J23_00925), rfbC (U9J23_01175).
(4) dTDP-4-dehydro-beta-L-rhamnose => dTDP-L-rhamnose. dTDP-L-rhamnose + NADP+ <=> dTDP-4-dehydro-beta-L-rhamnose + NADPH + H+ (R02777, EC 1.1.1.133). Catalysed by dTDP-4-dehydrorhamnose reductase: rfbD (U9J23_16400).

## Modules complete in this genome
* dTDP-L-Rha biosynthesis, Glc-1P => dTDP-L-Rha (M00793)
